ZS_bin_16_pep (JianfengLiu1/Biohydrogen_GEMs_iMeta), a genome-scale metabolic model of an organism or community that the file does not name: subsystems with one or two reactions
The model file names no subsystems; reactions are grouped by the subsystem or pathway that their identifiers have in BiGG, VMH, KEGG or MetaCyc, so a group may be only a fragment of its pathway.

1. 3-oxoadipate CoA-transferase, EC 2.8.3.6
   3-Oxoadipate + Succinyl-CoA -> 3-Oxoadipyl-CoA + Succinate  (cytosol)
   Genes: ZS_bin_16_GM000229
Subsystem: Aromatic Compounds Degradation, B Ketoadipate pathway

1. 3-oxoadipyl-CoA thiolase, EC 2.3.1.16, 2.3.1.174
   CoA + 3-Oxoadipyl-CoA -> Acetyl-CoA + Succinyl-CoA  (cytosol)
   Genes: ZS_bin_16_GM000618
Subsystem: Benzoate degradation

1. 4-Aminobutyraldehyde:NAD+ oxidoreductase, EC 1.2.1.3
   4-Aminobutanal + H2O + NADP+ <-> 4-Aminobutanoate + 2 H+ + NADPH  (cytosol)
   Genes: ZS_bin_16_GM000221 or ZS_bin_16_GM000603
Subsystem: Urea cycle and metabolism of amino groups

1. 6PHBG_2
   Cellobiose 6 phosphate C12H21O14P + H2O -> D-Glucose 6-phosphate + D-Glucose + 2 H+  (cytosol)
Subsystem: Starch and sucrose metabolism

1. Phosphoacetylglucosamine mutase, EC 5.4.2.3
   N-Acetyl-D-glucosamine 6-phosphate <-> N-Acetyl-D-glucosamine 1-phosphate  (cytosol)
   Genes: ZS_bin_16_GM000931
Subsystem: Aminosugars metabolism

1. Acyl CoA dehydrogenase  2 methylbutnoyl CoA, EC 1.3.99.2
   2 2-Methylbutanoyl-CoA + O2 -> 2 Trans-2-Methylbut-2-enoyl-CoA + 2 H2O  (cytosol)
Subsystem: Lipids

1. Adenylate kinase (d form)
   DAMP + DATP <-> 2 DADP  (cytosol)
   Genes: ZS_bin_16_GM000159
2. Adenylate kinase
   CTP + DCMP <-> CDP + DCDP  (cytosol)
Subsystem: Nucleotides

1. Phosphoribosylaminoimidazole carboxylase, EC 4.1.1.21
   5-amino-1-(5-phospho-D-ribosyl)imidazole + CO2 <-> 5-amino-1-(5-phospho-D-ribosyl)imidazole-4-carboxylate + H+  (cytosol)
Subsystem: IMP Biosynthesis

1. Aldehyde dehydrogenase (indole-3-acetaldehyde, NAD), EC 1.2.1.3
   H2O + Indole 3 acetaldehyde + NAD+ -> 2 H+ + Indole 3 acetate + NADH  (cytosol)
   Genes: ZS_bin_16_GM000221 or ZS_bin_16_GM000603 or ZS_bin_16_GM000952
Subsystem: Tryptophan metabolism

1. Methylglyoxal synthase, EC 4.2.3.3
   Dihydroxyacetone phosphate -> Methylglyoxal + Phosphate  (cytosol)
   Genes: none (spontaneous)
2. Aldose reductase (methylglyoxal), EC 1.1.1.-
   H+ + Methylglyoxal + NADPH -> Acetol cytosol + NADP+  (cytosol)
   Genes: ZS_bin_16_GM000640 or ZS_bin_16_GM000873
Subsystem: Methylglyoxal Metabolism

1. BKDA2
   3-Methyl-2-oxobutanoate + Lipoamide -> S-(2-Methylpropanoyl)-dihydrolipoamide + CO2  (cytosol)
   Genes: ZS_bin_16_GM000057
2. BKDC
   S-(2-Methylpropanoyl)-dihydrolipoamide + CoA + H+ <-> Dihydrolipoamide + Isobutyryl-CoA  (cytosol)
Subsystem: Lipid Metabolism

1. BUTCT2
   Acetoacetate + Butanoyl-CoA -> Acetoacetyl-CoA + Butyrate (n-C4:0)  (cytosol)
Subsystem: Lysine degradation

1. C4HP
   3-(4-Hydroxyphenyl)pyruvate + H+ <-> 4-Hydroxyphenylacetaldehyde + CO2  (cytosol)
2. SKDH_1
   3-Dehydroshikimate + H+ + NADH -> NAD+ + Shikimate  (cytosol)
Subsystem: Phenylalanine, tyrosine and tryptophan biosynthesis

1. CAt6
   Calcium [cytosol] + Sodium [extracellular space] <-> Calcium [extracellular space] + Sodium [cytosol]
2. Chorismate transport inout via proton symport
   Chorismate [extracellular space] + H+ [extracellular space] -> Chorismate [cytosol] + H+ [cytosol]
Subsystem: Secondary transporters

1. CELLBpts_2
   Cellobiose [extracellular space] + 2 H+ [cytosol] + Phosphoenolpyruvate [cytosol] -> Cellobiose 6 phosphate C12H21O14P [cytosol] + Pyruvate [cytosol]
2. UACCpts
   H2O [cytosol] + Phosphoenolpyruvate [cytosol] + UDP-N-acetyl-3-O-(1-carboxyvinyl)-D-glucosamine [extracellular space] -> 3 H+ [cytosol] + Phosphate [cytosol] + Pyruvate [cytosol] + UDP-N-acetyl-3-O-(1-carboxyvinyl)-D-glucosamine [cytosol]
Subsystem: PEP-dependent transporter

1. Cellulose synthase  UDP forming
   H2O [cytosol] + 4 UDPglucose [cytosol] -> Cellulose (n=4 repeating units) [periplasm] + 4 H+ [cytosol] + 4 UDP [cytosol]
Subsystem: Cell Envelope Biosynthesis, Cellulose Metabolism

1. MNXR26399
   Carbon monoxide + 2 Oxidized ferredoxin + H2O <-> CO2 + 2 Reduced ferredoxin + 2 H+  (cytosol)
Subsystem: Carbon metabolism

1. CYTBD2
   2 H+ [cytosol] + Menaquinol 8 [cytosol] + 0.5 O2 [cytosol] -> H2O [cytosol] + 2 H+ [extracellular space] + Menaquinone 8 [cytosol]
   Genes: ZS_bin_16_GM000293
Subsystem: Redox Metabolism

1. Menaquinol oxidase  71 protons
   2 H+ [cytosol] + Menaquinol 7 [cytosol] + 0.5 O2 [cytosol] -> H2O [cytosol] + 2 H+ [extracellular space] + Menaquinone 7 [cytosol]
   Genes: ZS_bin_16_GM000293
Subsystem: Membrane bioenergetics

1. Dihydroneopterin aldolase
   Dihydroneopterin -> 2 Amino 4 hydroxy 6 hydroxymethyl 7 8 dihydropteridine + Glycolaldehyde  (cytosol)
2. 5,6,7,8-Tetrahydrofolate:NADP+ oxidoreductase, EC 1.5.1.3
   Folate + 2 H+ + 2 NADPH -> 2 NADP+ + 5,6,7,8-Tetrahydrofolate  (cytosol)
Subsystem: Folate biosynthesis

1. 1,2-Dihydroxy-1,2-dihydrophenylacetyl-CoA Hydratase/Isomerase/Ketothiolase complex
   1,2-Dihydroxy-1,2-dihydrophenylacetyl-CoA + CoA + 2 H2O -> (3S)-3-Hydroxyadipyl-CoA + Acetyl-CoA + Hydrogen + H+  (cytosol)
   Genes: ZS_bin_16_GM000618
2. 3-hydroxyadipyl-CoA dehydrogenase
   (3S)-3-Hydroxyadipyl-CoA -> Hydrogen + 3-Oxoadipyl-CoA  (cytosol)
Subsystem: Phenylacetyl-CoA pathway

1. Farnesyltranstransferase, EC 2.5.1.29
   Farnesyl diphosphate + Isopentenyl diphosphate -> Geranylgeranyl diphosphate + Diphosphate  (cytosol)
   Genes: ZS_bin_16_GM000994
Subsystem: Cholesterol metabolism

1. Galactose 1 phosphate uridylyltransferase, EC 2.7.7.10, 2.7.7.64
   Alpha-D-Galactose 1-phosphate + H+ + UTP <-> Diphosphate + UDPgalactose  (cytosol)
Subsystem: Galactose metabolism

1. D-Glyceraldehyde dehydrogenase, EC 1.2.1.3
   D-Glyceraldehyde + H2O + NAD+ -> (R)-Glycerate + 2 H+ + NADH  (cytosol)
   Genes: ZS_bin_16_GM000221 or ZS_bin_16_GM000603 or ZS_bin_16_GM000952
Subsystem: Glycerolipid metabolism

1. Glycerate kinase, EC 2.7.1.31
   ATP + (R)-Glycerate -> 3-Phospho-D-glycerate + ADP + H+  (cytosol)
2. Glycolate dehydrogenase (NADP), EC 1.1.1.79
   Glyoxylate + H+ + NADPH -> Glycolate + NADP+  (cytosol)
Subsystem: Glyoxylate Metabolism

1. Glycolate oxidase, EC 1.1.3.15
   Glycolate + O2 -> Glyoxylate + Hydrogen peroxide  (cytosol)
   Genes: ZS_bin_16_GM000885
2. (3R)-3-Hydroxybutanoyl-CoA hydro-lyase, EC 4.2.1.55
   (R)-3-Hydroxybutyryl-CoA <-> Crotonoyl-CoA + H2O  (cytosol)
Subsystem: Glyoxylate and dicarboxylate metabolism

1. Gylcine dehydrogenase (deamidating)
   Glyoxylate + H+ + NADH + Ammonium -> Glycine + H2O + NAD+  (cytosol)
   Genes: ZS_bin_16_GM000499
Subsystem: Photorespiration/Glyoxylate Degredation

1. 3 hydroxyacyl CoA dehydratase  3 hydroxybutanoyl CoA
   (S)-3-Hydroxybutanoyl-CoA <-> (R)-3-Hydroxybutyryl-CoA  (cytosol)
   Genes: ZS_bin_16_GM000619
2. R hydroxy acyl CoA thioesterase  C40
   (R)-3-Hydroxybutyryl-CoA + H2O -> (R)-3-Hydroxybutanoate + CoA + H+  (cytosol)
Subsystem: Fatty Acid Degradation

1. 2-hydroxyhepta-2,4-diene-1,7-dioate isomerase
   2-Hydroxyhepta-2-4-dienedioate <-> 2-Oxohept-3-ene-1,7-dioate  (cytosol)
   Genes: ZS_bin_16_GM000814
2. 2-oxo-hept-3-ene-1,7-dioate hydratase, EC 4.2.1.-
   2-Oxohept-3-ene-1,7-dioate + H2O -> 2,4-Dihydroxyhept-2-enedioate  (cytosol)
   Genes: ZS_bin_16_GM000380
Subsystem: Tyrosine metabolism

1. Isocitrate dehydrogenase (NAD), EC 1.1.1.286, 1.1.1.41
   Isocitrate + NAD+ <-> 2-Oxoglutarate + CO2 + NADH  (cytosol)
Subsystem: Citrate cycle (TCA cycle)

1. Ketol-acid reductoisomerase
   (S)-2-Aceto-2-hydroxybutanoate -> (R)-3-Hydroxy-3-methyl-2-oxopentanoate  (cytosol)
   Genes: ZS_bin_16_GM000587
2. Ketol-acid reductoisomerase, (R)-2,3-Dihydroxy-3-methylpentanoate forming
   (R)-3-Hydroxy-3-methyl-2-oxopentanoate + H+ + NADPH -> (R)-2,3-Dihydroxy-3-methylpentanoate + NADP+  (cytosol)
   Genes: ZS_bin_16_GM000587
Subsystem: Amino acid metabolism: Valine, Leucine and Isoleucine biosynthesis

1. 2-C-methyl-D-erythritol 4-phosphate cytidylyltransferase
   2-C-methyl-D-erythritol 4-phosphate + CTP + H+ -> 4-(cytidine 5'-diphospho)-2-C-methyl-D-erythritol + Diphosphate  (cytosol)
Subsystem: Cofactor and Prosthetic Group Biosynthesis, Terpenoid backbone biosynthesis

1. METRR
   L-Methionine <-> D-Methionine  (cytosol)
Subsystem: Cysteine and methionine metabolism

1. Methylmalonate-semialdehyde dehydrogenase (malonic semialdehyde), EC 1.2.1.18, 1.2.1.27
   CoA + Malonate semialdehyde + NAD+ -> Acetyl-CoA + CO2 + NADH  (cytosol)
   Genes: ZS_bin_16_GM000054
Subsystem: Inositol Metabolism

1. MSADC
   H+ + Malonate semialdehyde <-> Acetaldehyde + CO2  (cytosol)
Subsystem: Alanine, aspartate and glutamate metabolism

1. Nucleoside-triphosphatase (ATP), EC 3.6.1.15, 3.6.1.3, 3.6.1.5, 3.6.1.8, 3.6.3.1, 3.6.3.10, 3.6.3.11, 3.6.3.12, 3.6.3.14, 3.6.3.15, 3.6.3.16, 3.6.3.17, 3.6.3.18, 3.6.3.19, 3.6.3.2, 3.6.3.20, 3.6.3.21, 3.6.3.22, 3.6.3.23, 3.6.3.24, 3.6.3.25, 3.6.3.26, 3.6.3.27, 3.6.3.28, 3.6.3.29, 3.6.3.3, 3.6.3.30, 3.6.3.31, 3.6.3.32, 3.6.3.33, 3.6.3.34, 3.6.3.35, 3.6.3.36, 3.6.3.37, 3.6.3.38, 3.6.3.39, 3.6.3.4, 3.6.3.40, 3.6.3.41, 3.6.3.42, 3.6.3.43, 3.6.3.44, 3.6.3.46, 3.6.3.47, 3.6.3.48, 3.6.3.49, 3.6.3.5, 3.6.3.50, 3.6.3.51, 3.6.3.52, 3.6.3.53, 3.6.3.54, 3.6.3.6, 3.6.3.7, 3.6.3.8, 3.6.3.9, 3.6.4.1, 3.6.4.10, 3.6.4.11, 3.6.4.12, 3.6.4.13, 3.6.4.2, 3.6.4.3, 3.6.4.4, 3.6.4.5, 3.6.4.6, 3.6.4.7, 3.6.4.8, 3.6.4.9
   ATP + H2O -> ADP + H+ + Phosphate  (cytosol)
   Genes: ZS_bin_16_GM000168 or ZS_bin_16_GM000868
2. ATP maintenance requirement, EC 3.6.1.15, 3.6.1.3, 3.6.1.5
   ATP + H2O -> ADP + H+ + Phosphate  (cytosol)
Subsystem: Biomass and maintenance functions

1. P52O
   2-Oxoglutarate + Pyridoxamine 5'-phosphate -> D-Glutamate + Pyridoxal 5'-phosphate  (cytosol)
Subsystem: Vitamin B6 metabolism

1. PAPSSH, EC 3.6.2.2
   2 H+ + Adenosine 3',5'-bisphosphate + Sulfate <-> H2O + 3'-Phosphoadenylyl sulfate  (cytosol)
Subsystem: Sulfur metabolism

1. Pyruvate carboxylase, EC 6.4.1.1
   ATP + Bicarbonate + Pyruvate -> ADP + H+ + Oxaloacetate + Phosphate  (cytosol)
   Genes: ZS_bin_16_GM000781
Subsystem: TCA cycle

1. Pyruvate dehydrogenase (dihydrolipoamide) reversible, EC 2.3.1.12, 2.3.1.168
   S-Acetyldihydrolipoamide + CoA <-> Acetyl-CoA + Dihydrolipoamide  (cytosol)
Subsystem: Gluconeogenesis

1. Phenylacetyl-CoA oxygenase/reductase
   Hydrogen + O2 + Phenylacetyl-CoA -> 1,2-Dihydroxy-1,2-dihydrophenylacetyl-CoA  (cytosol)
Subsystem: Phenylalanine metabolism

1. PNCDC_1
   H+ + N-Pantothenoylcysteine <-> CO2 + Pantetheine  (cytosol)
2. Pantoate---beta-alanine ligase, EC 6.3.2.1
   Beta-Alanine + ATP + (R)-Pantoate -> AMP + 2 H+ + (R)-Pantothenate + Diphosphate  (cytosol)
Subsystem: Pantothenate and CoA biosynthesis

1. Pyruvate:menaquinone oxidoreductase
   H2O + Menaquinone 7 + Pyruvate -> Acetate + CO2 + Menaquinol 7  (cytosol)
Subsystem: Energy Production and Conversion

1. Phosphoribosylamine---glycine ligase, EC 6.3.4.13
   ATP + Glycine + 5-Phospho-beta-D-ribosylamine <-> ADP + N1-(5-Phospho-D-ribosyl)glycinamide + H+ + Phosphate  (cytosol)
Subsystem: Purine metabolism (De novo)

1. Pseudouridylate synthase
   Alpha-D-Ribose 5-phosphate + Uracil -> H2O + Pseudouridine 5 phosphate  (cytosol)
   Genes: ZS_bin_16_GM000974
Subsystem: Translation

1. Superoxide dismutase, EC 1.15.1.1
   2 H+ + 2 Superoxide anion -> Hydrogen peroxide + O2  (cytosol)
   Genes: ZS_bin_16_GM000409
Subsystem: ROS Detoxification

1. Succinyl-coA reductase (NADPH), EC 1.2.1.76
   H+ + NADPH + Succinyl-CoA <-> CoA + NADP+ + Succinic semialdehyde  (cytosol)
   Genes: ZS_bin_16_GM000556
Subsystem: Oxidoreduction of electron transfer metabolites

1. SUCMALt
   L-Malate [cytosol] + Succinate [extracellular space] <-> L-Malate [extracellular space] + Succinate [cytosol]
Subsystem: MAL transport

1. UDP-N-acetyl-D-glucosamine 2-epimerase (Hydrolysis), EC 3.2.1.183, 5.1.3.14, 5.1.3.7
   H2O + UDP-N-acetyl-D-glucosamine <-> N-Acetyl-D-mannosamine + H+ + UDP  (cytosol)
Subsystem: Aminosugar metabolism

1. UDP-N-acetylglucosamine-N-acetylmuramyl-(pentapeptide)pyrophosphoryl-undecaprenol N-acetylglucosamine transferase, EC 2.4.1.227
   Undecaprenyl-diphospho-N-acetylmuramoyl-L-alanyl-gamma-D-glutamyl-L-lysyl-D-alanyl-D-alanine + UDP-N-acetyl-D-glucosamine -> H+ + Undecaprenyl-diphospho-N-acetylmuramoyl-(N-acetylglucosamine)-L-alanyl-gamma-D-glutamyl-L-lysyl-D-alanyl-D-alanine + UDP  (cytosol)
   Genes: ZS_bin_16_GM000983
Subsystem: Peptidoglycan Metabolism

1. 4 amino 5 hydroxymethyl 2 methylpyrimidine synthetase
   5-amino-1-(5-phospho-D-ribosyl)imidazole + 2 H+ -> 4-Amino-5-hydroxymethyl-2-methylpyrimidine + Glycolaldehyde + Phosphate  (cytosol)
Subsystem: Thiamine metabolism

1. Formate dehydrogenase, EC 1.2.1.2
   Formate + NAD+ -> CO2 + NADH  (cytosol)
Subsystem: Methane metabolism

1. Thymidylate synthase (FAD dependent), EC 2.1.1.148
   DUMP + H+ + 5,10-Methylenetetrahydrofolate + NADPH -> DTMP + NADP+ + 5,6,7,8-Tetrahydrofolate  (cytosol)
Subsystem: Pyrimidine metabolism

1. Formate Dehydrogenase(Ferredoxin dependent)
   CO2 + Ferredoxin (reduced form 4:2) + H+ <-> Ferredoxin (oxidized form 4:2) + Formate  (cytosol)
Subsystem: Wood Ljungadhl Pathway

1. Dimethylbenzimidazole-riboflavin conversion
   5,6-Dimethylbenzimidazole + H2O + Ammonium + Nicotinate D-ribonucleotide + 3 O2 -> 3 Formate + 5 H+ + Phosphate + Riboflavin C17H20N4O6  (cytosol)
Subsystem: Riboflavin metabolism

1. 4 hydroxy benzyl alcohol dehydrogenase
   4-Hydroxy-benzyl alcohol + NAD+ <-> 4-Hydroxybenzaldehyde + H+ + NADH  (cytosol)
Subsystem: Cofactor and Prosthetic Group Biosynthesis, Thiamine Metabolism

1. L-aspartate oxidase, EC 1.4.1.21
   L-Aspartate + NAD+ -> 2 H+ + Iminoaspartate + NADH  (cytosol)
Subsystem: Nicotinate and nicotinamide metabolism

1. D Fructose 1 phosphate D glyceraldehyde 3 phosphate lyase, EC 4.1.2.13
   D-Fructose 1-phosphate <-> Dihydroxyacetone phosphate + D-Glyceraldehyde  (cytosol)
Subsystem: Fructose and mannose metabolism

1. Ferredoxin NADPH linked hydrogenase
   Ferredoxin (oxidized form 4:2) + 2 Hydrogen + NADP+ <-> Ferredoxin (reduced form 4:2) + 3 H+ + NADPH  (cytosol)
2. NAD:FAD oxidoreductase
   FADH2 + Ferredoxin (reduced form 4:2) + 2 NAD+ <-> FAD + Ferredoxin (oxidized form 4:2) + 2 NADH  (cytosol)
Subsystem: Energy Metabolism

1. Ornithine carbamoyltransferase, EC 2.1.3.3
   Carbamoyl phosphate + Ornithine <-> L-Citrulline + Phosphate  (cytosol)
Subsystem: Arginine and proline metabolism;Urea cycle and metabolism of amino groups